Path2Models BMID000000141292: Styrene degradation
Organism: Corynebacterium diphtheriae (strain PW8)
3 reactions and 1 gene.
The model assigns no subsystems; reactions are grouped by the KEGG pathway of their KEGG reaction, so a group may be only a fragment of its pathway. Arrows are two-way because the pipeline did not curate directions.

1. acrylamide hydro-lyase (MNXR11690_i), EC 4.2.1.66, 4.2.1.84
   H2O + acrylonitrile <=> acrylamide  (intracellular)

2. R05551 (MNXR55043_i), EC 3.5.1.4, 3.5.1.49
   H2O + acrylamide <=> acrylate + NH4(+)  (intracellular)
   Genes: MetaCyc_GHZP_2262_MONOMER

3. Acrylonitrile aminohydrolase (MNXR9964_i), EC 3.5.5.1, 3.5.5.5, 3.5.5.7
   H(+) + 2 H2O + acrylonitrile <=> H(+) + acrylate + NH4(+)  (intracellular)